699034.5.definedminimal (emmamglass/reconstructor), a genome-scale metabolic model of an organism or community that the file does not name: subsystems with one or two reactions
The model file names no subsystems; reactions are grouped by the subsystem or pathway that their identifiers have in BiGG, VMH, KEGG or MetaCyc, so a group may be only a fragment of its pathway.
Identifiers like bmur:ABE28_013650 are KEGG genes, often of other species, which seem to stand in for this genome's matching genes.

Butirosin and neomycin biosynthesis
- NADPH + FMN + H+ <=> NADP + FMNH2 in the cytosol. FMN reductase (EC 1.5.1.-, 1.5.1.29, 1.5.1.38), encoded by bmur:ABE28_013650 or mpi:Mpet_2012 or fpa:FPR_06350 or bay:RBAM_004110.
- NAD + FMNH2 <=> NADH + FMN + H+ in the cytosol. FMNH2:NAD+ oxidoreductase (EC 1.5.1.-, 1.5.1.29, 1.5.1.39), encoded by mpi:Mpet_2012 or fpa:FPR_06350 or bay:RBAM_004110.

molybdenum cofactor biosynthesis
- Molybdopterin + ATP <=> 5'-O-{[({[(5aR,8R,9aR)-2-amino-4-oxo-6-sulfanyl-7-sulfido-3,5,5a,8,9a,10-hexahydro-4H-pyrano[3,2-g]pteridin-8-yl]methoxy}phosphinato)oxy]phosphinato}adenosine + PPi in the cytosol. ATP:molybdopterin adenylyltransferase (EC 2.7.7.75), encoded by pdc:CDIF630_01900 or psub:Pelsub_P1356.
- Molybdate + H+ + 5'-O-{[({[(5aR,8R,9aR)-2-amino-4-oxo-6-sulfanyl-7-sulfido-3,5,5a,8,9a,10-hexahydro-4H-pyrano[3,2-g]pteridin-8-yl]methoxy}phosphinato)oxy]phosphinato}adenosine <=> Mo-molybdopterin + H2O + AMP in the cytosol. Adenylyl-Molybdopterin:Molybdate Molybdate Transferase (Amp-Forming) (EC 2.10.1.1), encoded by aai:AARI_04680 or dde:Dde_3228 or lxl:KDY119_02433 or cdc:CD196_0962 or iva:Isova_2221 or vsh:BSZ05_14525.

S-methyl-5'-thioadenosine degradation III
- 5-Methylthioadenosine + H2O + H+ <=> 5'-Deoxy-5'-methylthioinosine + NH3 in the cytosol. S-Methyl-5'-Thioadenosine Amidohydrolase (EC 3.5.4.31), encoded by abao:BEQ56_08585 or cdc:CD196_2546 or cdc:CD196_1953 or cdf:CD630_20820 or barc:AOA65_0527.

Naphthalene degradation
- (2-Naphthyl)methanol + NAD <=> 2-Naphthaldehyde + NADH + H+ in the cytosol. Alcohol:Nad+ Oxidoreductase (EC 1.1.1.1), encoded by pdc:CDIF630_03291 or toc:Toce_0214 or cdc:CD196_2753 or cdc:CD196_0353 or pfu:PF0075.
- 1-Naphthalenemethanol + NAD <=> 1-Naphthaldehyde + NADH + H+ in the cytosol. 1-Hydroxymethylnaphthalene:Nad+ Oxidoreductase (EC 1.1.1.1), encoded by pdc:CDIF630_03291 or toc:Toce_0214 or cdc:CD196_2753 or cdc:CD196_0353 or pfu:PF0075.

Tyrosine metabolism
- 3,4-Dihydroxymandelaldehyde + NADH + H+ <=> 3,4-Dihydroxyphenylethyleneglycol + NAD in the cytosol. 3,4-Dihydroxyphenylglycolaldehyde Reductase (EC 1.1.1.1), encoded by pdc:CDIF630_03291 or toc:Toce_0214 or cdc:CD196_2753 or cdc:CD196_0353 or pfu:PF0075.
- 3-Fumarylpyruvate + H2O => Pyruvate + H+ + Fumarate in the cytosol. 3-Fumarylpyruvate Fumarylhydrolase (EC 3.7.1.-, 3.7.1.20, 3.7.1.5), encoded by gej:A0V43_04730 or aqt:FN924_17550.

Xylene degradation
- 2-Hydroxy-5-methyl-cis,cis-muconic semialdehyde + H2O => Formate + 2-Hydroxy-cis-hex-2,4-dienoate + H+ in the cytosol. 2-Hydroxy-5-methyl-cis,cis-muconic-semialdehyde formylhydrolase (EC 3.7.1.9), encoded by pnp:IJ22_48610.

Carotenoid biosynthesis
- Lycopene => gamma-Carotene in the cytosol. Lycopene Beta-Cyclase (EC 5.5.1.19), encoded by ava:Ava_4521.

Biosynthesis of ansamycins
- ribose-5-phosphate + Aminofructose 6-phosphate <=> Iminoerythrose 4-phosphate + Sedoheptulose7-phosphate in the cytosol. 1-deoxy-1-imino-D-erythrose 4-phosphate synthase (EC 2.2.1.1), encoded by cdf:CD630_34590 or rfa:A3L23_04943 or cdf:CD630_23220 or cdf:CD630_23210 or cdf:CD630_34600 or apv:Apar_0129.

Carbon fixation in photosynthetic organisms
- D-fructose-6-phosphate + Glyceraldehyde3-phosphate <=> D-Erythrose4-phosphate + D-Xylulose5-phosphate in the cytosol. Transketolase, Putative (EC 2.2.1.1), encoded by cdf:CD630_34590 or rfa:A3L23_04943 or cdf:CD630_23220 or cdf:CD630_23210 or cdf:CD630_34600 or apv:Apar_0129.
- Glycerone-phosphate + D-Erythrose4-phosphate <=> Sedoheptulose 1,7-bisphosphate in the cytosol. Sedoheptulose 1,7-Bisphosphate D-Glyceraldehyde-3-Phosphate-Lyase (EC 4.1.2.-, 4.1.2.13), encoded by cdc:CD196_2932 or cdc:CD196_0388.

citrate lyase activation
- Dephospho-CoA + ATP <=> 2'-(5''-triphosphoribosyl)-3'-dephospho-CoA + Adenine in the cytosol. Atp:3'-Dephospho-Coa 5-Triphosphoribosyltransferase (EC 2.4.2.52, 2.7.8.25), encoded by auh:AWM75_07060.

acetyl-CoA fermentation to butanoate II
- 3-Hydroxybutanoyl-CoA + NADP <=> Acetoacetyl-CoA + NADPH + H+ in the cytosol. (S)-3-Hydroxybutanoyl-CoA:NADP+ oxidoreductase (EC 1.1.1.157, 1.1.1.36), encoded by cdf:CD630_10580.

Biosynthesis of siderophore group nonribosomal peptides
- Isochorismate + H2O <=> 2,3-Dihydroxy-2,3-dihydrobenzoate + Pyruvate in the cytosol. Isochorismate pyruvate-hydrolase (EC 3.3.2.1), encoded by thp:BG95_01290.

nylon-6 oligomer degradation
- N-(6-Aminohexanoyl)-6-aminohexanoate + H2O <=> 2 Epsilcapramine in the cytosol. N-(6-Aminohexanoyl)-6-aminohexanoate amidohydrolase (EC 3.5.1.46), encoded by arr:ARUE_c40930.

N-Glycan biosynthesis
- GDP-mannose + Dolichyl phosphate + H+ <=> Dolichyl phosphate D-mannose + GDP in the cytosol. GDPmannose:dolichyl-phosphate O-beta-D-mannosyltransferase (EC 2.4.1.83), encoded by hals:D7D81_14135 or clg:Calag_0379.

cyanate degradation
- H2CO3 + H+ <=> H2O + CO2 in the cytosol. Carbonic acid hydro-lyase (EC 4.2.1.1), encoded by aza:AZKH_0511 or cdf:CD630_22130.

pyruvate fermentation to acetate and lactate I
- NAD + CoA + Pyruvate <=> NADH + CO2 + Acetyl-CoA in the cytosol. Pyruvate Dehydrogenase (EC 1.2.1.-, 1.2.1.M10, 1.2.4.1), encoded by cdc:CD196_0669 or lgo:JCM16774_1759 or lhf:JCM16775_0837 or cdc:CD196_0040 or cdc:CD196_0039.

superpathway of cytosolic glycolysis (plants), pyruvate dehydrogenase and TCA cycle
- NAD + CoA + 2-Oxoglutarate <=> Succinyl-CoA + NADH + CO2 in the cytosol. 2-Oxoglutarate dehydrogenase complex (EC 1.2.1.M9, 1.2.4.2, 1.8.1.4), encoded by cdc:CD196_0669 or cdc:CD196_0040.

superpathway of seleno-compound metabolism
- O-Acetyl-L-serine + Selenide <=> Selenocysteine + Acetate in the cytosol. O3-Acetyl-L-serine acetate-lyase (adding hydrogen sulfide) (EC 2.5.1.47), encoded by cdf:CD630_15940 or cdf:CD630_16650 or pfla:Pflav_073950.

Fatty acid elongation
- H2O + Palmitoyl-CoA => CoA + H+ + Palmitate in the cytosol. Palmitoyl-Coa Deacylase (EC 3.1.2.2, 3.1.2.22), encoded by hhy:Halhy_3688 or rst:ATY39_10555.
- Acetyl-CoA + Butyryl-CoA <=> 3-Oxohexanoyl-CoA + CoA in the cytosol. Acetyl-Coa C-Acyltransferase, Putative / 3-Ketoacyl-Coa Thiolase, Putative (EC 2.3.1.16, 2.3.1.9), encoded by cdc:CD196_2517 or cdc:CD196_2758 or cdf:CD630_10590.

Synthesis and degradation of ketone bodies
- (R)-3-Hydroxybutanoate + NAD <=> Acetoacetate + NADH + H+ in the cytosol. 3-Hydroxybutanoate:Nad+ Oxidoreductase, Glyoxysome (EC 1.1.1.30), encoded by cdf:CD630_26790.
- HMG-CoA => Acetyl-CoA + Acetoacetate in the cytosol. Hydroxymethylglutaryl Coenzyme A Lyase (EC 4.1.3.4), encoded by cdc:CD196_0747.

Tropane, piperidine and pyridine alkaloid biosynthesis
- (E)-Cinnamoyl-CoA + PLCT <=> (R)-Phenyllactyl-CoA + (E)-Cinnamate + H+ in the cytosol. (E)-cinnamoyl-CoA:(R)-phenyllactate CoA-transferase (EC 2.8.3.17), encoded by piv:NCTC13079_00074 or cby:CLM_3725.

superpathway of (Kdo)2-lipid A biosynthesis
- D-Ribulose5-phosphate <=> D-Arabinose5-phosphate in the cytosol. D-Arabinose-5-Phosphate Aldose-Ketose-Isomerase (EC 5.3.1.13), encoded by cdc:CD196_3443 or pdc:CDIF630_03312 or ncb:C0V82_16690.

Phosphonate and phosphinate metabolism
- Ciliatine + Pyruvate <=> Phosphonoacetaldehyde + L-Alanine in the cytosol. (2-Aminoethyl)phosphonate:pyruvate aminotransferase (EC 2.6.1.37), encoded by cdc:CD196_0687.
- Phosphonoacetaldehyde + H2O => Phosphate + H+ + Acetaldehyde in the cytosol. 2-Phosphonoacetaldehyde phosphonohydrolase (EC 3.11.1.1), encoded by cdc:CD196_2693.

trehalose degradation I (low osmolarity)
- H2O + Trehalose 6-phosphate <=> beta-D-Glucose + beta-D-Glucose 6-phosphate in the cytosol. R06113 (EC 3.2.1.122, 3.2.1.93), encoded by elp:P12B_c3817 or cdc:CD196_2883 or cdc:CD196_2354 or cdf:CD630_08640 or cdc:CD196_2847 or pdc:CDIF630_01494.

vancomycin resistance I
- ATP + D-Alanine + D-Lactate <=> (2R)-2-(D-Alanyloxy)propanoic acid + ADP + Phosphate in the cytosol. D-Alanine:(R)-Lactate Ligase (Adp-Forming) (EC 6.1.2.1), encoded by efa:EF2294.

Inositol phosphate metabolism
- scyllo-Inositol + NADP <=> 2-Inosose + NADPH + H+ in the cytosol. scyllo-inositol:NADP+ oxidoreductase (EC 1.1.1.-, 1.1.1.371), encoded by cdc:CD196_2699.
- (+)-chiro-inositol + NAD <=> (2R,3R,4S,5S,6R)-2,3,4,5,6-pentahydroxycyclohexanone + NADH + H+ in the cytosol. D-Chiro-Inositol:Nad+ Oxidoreductase (EC 1.1.1.18, 1.1.1.369), encoded by str:Sterm_4008 or phy:AJ81_08215.

Steroid hormone biosynthesis
- Estrone 3-sulfate + H2O => Estrone + Sulfate + H+ in the cytosol. Estrone 3-sulfate sulfohydrolase (EC 3.1.6.1, 3.1.6.2), encoded by vir:X953_15095.

Metabolism of xenobiotics by cytochrome P450
- Chloral hydrate + NADH + H+ <=> Trichloroethanol + H2O + NAD in the cytosol. Trichloroethanol:NAD+ oxidoreductase (EC 1.1.1.1), encoded by toc:Toce_0214 or pfu:PF0075.

Retinol metabolism
- Retinol + NAD <=> Retinal + NADH + H+ in the cytosol. Retinol Dehydrogenase (EC 1.1.1.1, 1.1.1.105), encoded by toc:Toce_0214 or pfu:PF0075.

Caprolactam degradation
- N-Cyclohexylformamide + H+ <=> Cyclohexyl isocyanide + H2O in the cytosol. N-cyclohexylformamide hydro-lyase (EC 4.2.1.103), encoded by mey:TM49_15320 or sip:N597_07555.
- 2-Oxepanone + H2O => 6-Hydroxyhexanoate + H+ in the cytosol. epsilon-Caprolactone lactonohydrolase (EC 3.1.1.-, 3.1.1.17), encoded by kphy:AOZ06_24390 or lmoi:VV02_16325.

Aminoacyl-tRNA biosynthesis
- Glu-tRNA(Gln) + H2O + ATP + L-Glutamine <=> Gln-tRNA(Gln) + ADP + Phosphate + L-Glutamate + H+ in the cytosol. Glu-Trna(Gln):L-Glutamine Amido-Ligase(Adp-Forming) (EC 6.3.5.7), encoded by meth:MBMB1_0186.

Biosynthesis of 12-, 14- and 16-membered macrolides
- dTDP-L-mycarose + Demethyllactenocin <=> Demethylmacrocin + dTDP in the cytosol. Dtdp-L-Mycarose:Demethyllactenocin 4'-O-Alpha-Mycarosyltransferase (EC 2.4.1.-), encoded by ag:AAD41824.

glycerol degradation V
- Glycerone + Phosphoenolpyruvate => Pyruvate + Glycerone-phosphate in the cytosol. Phosphoenolpyruvate:glycerone phosphotransferase (EC 2.7.1.121), encoded by aua:M673_19535 or mant:BHD05_11420 or alf:CFBP5473_16445.

Arachidonic acid metabolism
- 15(S)-HPETE + 2 GSH => 15(S)-HETE + H2O + Oxidized glutathione in the cytosol. Glutathione: 15-HPETE oxidoreductase (EC 1.11.1.9), encoded by hyh:D3Y59_01250.
- 5(S)-HPETE + 2 GSH => 5-HETE + H2O + Oxidized glutathione in the cytosol. Glutathione: 5-HPETE oxidoreductase (EC 1.11.1.9), encoded by hyh:D3Y59_01250.

dTDP-3-acetamido-alpha-D-fucose biosynthesis
- dTDP-4-oxo-6-deoxy-D-glucose <=> TDP-3-keto-6-deoxy--alphaD-galactose in the cytosol. Dtdp-4-Dehydro-6-Deoxy-Alpha-D-Glucopyranose:Dtdp-3-Dehydro-6-Deoxy-Alpha-D-Galactopyranose Isomerase (EC 5.3.2.3), encoded by ag:AAS55720.
- dTDP-3-amino-3,6-dideoxy-alpha-D-galactopyranose + 2-Oxoglutarate <=> TDP-3-keto-6-deoxy--alphaD-galactose + L-Glutamate in the cytosol. Dtdp-3-Amino-3,6-Dideoxy-Alpha-D-Galactopyranose:2-Oxoglutarate Aminotransferase (EC 2.6.1.90), encoded by ag:AAS55722.

Biosynthesis of vancomycin group antibiotics
- (S)-4-Hydroxymandelate + FMN <=> 4-Hydroxybenzoylformate + FMNH2 in the cytosol. rxn04482, encoded by cdc:CD196_2228 or cdc:CD196_1125.

Ether lipid metabolism
- Plasmenylethanolamine + H2O <=> 2-Acyl-1-(1-alkenyl)-sn-glycero-3-phosphate + H+ + Aminoethanol in the cytosol. R07385 (EC 3.1.4.4), encoded by dex:HWD60_04795.

Geraniol degradation
- 3-Hydroxy-3-(4-methylpent-3-en-1-yl)glutaryl-CoA <=> 7-Methyl-3-oxo-6-octenoyl-CoA + Acetate in the cytosol. 3-Hydroxy-3-(4-Methylpent-3-En-1-Yl)Glutaryl-Coa Acetate-Lyase (7-Methyl-3-Oxooct-6-Enoyl-Coa-Forming) (EC 4.1.3.26, 4.1.3.4), encoded by cdc:CD196_0747.

enterobacterial common antigen biosynthesis
- UDP-N-acetylglucosamine + Undecaprenylphosphate <=> Undecaprenyl diphospho N-acetyl-glucosamine + UMP in the cytosol. Udp-N-Acetyl-D-Glucosamine:Undecaprenyl-Phosphate N-Acetyl-D-Glucosamine Phosphotransferase (EC 2.7.8.33), encoded by pdc:CDIF630_01367.

C5-Branched dibasic acid metabolism
- S-Citramalate + Succinyl-CoA <=> L-Citramalyl-CoA + Succinate in the cytosol. Succinyl-CoA:citramalate CoA-transferase (EC 2.8.3.7), encoded by cau:Caur_0178.

Steroid degradation
- 1,4-Androstadiene-3,17-dione + NADH + O2 + H+ => 9alpha-Hydroxyandrosta-1,4-diene-3,17-dione + H2O + NAD in the cytosol. Androsta-1,4-Diene-3,17-Dione,Nadh:Oxygen Oxidoreductase (9Alpha-Hydroxylating) (EC 1.14.13.142), encoded by gmr:GmarT_59890.

canavanine degradation
- H2O + Canavanine <=> H+ + Urea + Canaline in the cytosol. RXN-34 (EC 3.5.3.1), no gene assigned.
- Canaline + NADPH + 2 H+ => NADP + NH3 + L-Homoserine in the cytosol. RXN-35 (EC 1.6.6.-), no gene assigned.

superpathway of ergosterol biosynthesis I
- NADH + 2 Farnesyldiphosphate => NAD + 2 PPi + H+ + Supraene in the cytosol. squalene synthase (EC 2.5.1.21), no gene assigned.

poly(ribitol phosphate) wall teichoic acid biosynthesis I (B. subtilis)
- Undecaprenyl diphospho N-acetyl-glucosamine + UDP-N-acetyl-D-mannosamine <=> N-Acetyl-beta-D-mannosaminyl-1,4-N-acetyl-D- glucosaminyldiphosphoundecaprenol + UDP in the cytosol. Udp-N-Acetyl-D-Mannosamine:N-Acetyl-Beta-D-Glucosaminyldiphosphoundecaprenol Beta-1,4-N-Acetylmannosaminyltransferase (EC 2.4.1.187), no gene assigned.

iron reduction and absorption
- 2 Fe2+ [extracellular] <=> 2 Fe2+ [cytosol]. RXN-9458.ce, no gene assigned.

assimilatory sulfate reduction II
- 3 H2O + H2S + 6 Oxidized-ferredoxins <=> 6 H+ + Sulfite + 6 Reduced-ferredoxins in the cytosol. SULFITE-REDUCTASE-FERREDOXIN-RXN (EC 1.8.7.1), no gene assigned.

1,3-propanediol biosynthesis (engineered)
- D-Glucose [extracellular] + H+ [extracellular] <=> D-Glucose [cytosol] + H+ [cytosol]. D-glucose transport in via proton symport, no gene assigned.